Transport in an organism or community that the file does not name
Subsystem of iMG746.kb.fix (nidhi112000/iMG746), a genome-scale metabolic model of an organism or community that the file does not name. It holds 64 reactions and 99 genes.
The model file names no subsystems; reactions are grouped by the subsystem or pathway that their identifiers have in BiGG, VMH, KEGG or MetaCyc, so a group may be only a fragment of its pathway.

1. chlorideion transport out via diffusion (Clt_c0)
   Cl- [extracellular space] <=> Cl- [cytosol]
   Genes: MBAR_RS09695 and MBAR_RS11765

2. inorganic diphosphatase one proton translocation (PPA_-_1_c0)
   H2O [cytosol] + PPi [cytosol] => H+ [extracellular space] + 2 Phosphate [cytosol]
   Genes: MBAR_RS01085

3. thiosulfate transport via ABC system (TSULabc_c0), EC 3.6.3.25
   ATP [cytosol] + H2O [cytosol] + H2S2O3 [extracellular space] => ADP [cytosol] + H+ [cytosol] + Phosphate [cytosol] + H2S2O3 [cytosol]
   Genes: MBAR_RS08305 and MBAR_RS08310 and MBAR_RS07015 and MBAR_RS07005 and MBAR_RS13550 and MBAR_RS08300 and MBAR_RS07010 and MBAR_RS13555 and MBAR_RS08295

4. 4 Aminobenzoate mitochondrial transport via symport (4ABZt2r_c0)
   ABEE [extracellular space] + H+ [extracellular space] <=> ABEE [cytosol] + H+ [cytosol]

5. iron II transport via ABC system (FE2abc_c0)
   ATP [cytosol] + Fe2+ [extracellular space] + H2O [cytosol] => ADP [cytosol] + Fe2+ [cytosol] + H+ [cytosol] + Phosphate [cytosol]
   Genes: MBAR_RS06280 and MBAR_RS06275 and MBAR_RS02765 and MBAR_RS02770 and MBAR_RS06270 and MBAR_RS05385 and MBAR_RS02785 and MBAR_RS06895 and MBAR_RS01650

6. D gluconate transport via proton symport reversible (GLCNt2r_c0)
   GLCN [extracellular space] + H+ [extracellular space] <=> GLCN [cytosol] + H+ [cytosol]

7. ydroxyphenylacetate transport in via proton symporter (HPACt2r_c0)
   4-Hydroxyphenylacetate [extracellular space] + H+ [extracellular space] <=> 4-Hydroxyphenylacetate [cytosol] + H+ [cytosol]

8. Methanethiol Transport (CH4St_c0)
   MTTL [extracellular space] <=> MTTL [cytosol]

9. sulfate transport in via proton symport (SO4t2_c0)
   H+ [extracellular space] + Sulfate [extracellular space] => H+ [cytosol] + Sulfate [cytosol]
   Genes: MBAR_RS13350

10. Trimethylamine symport (TMAt2_c0)
   H+ [extracellular space] + (CH3)3N [extracellular space] <=> H+ [cytosol] + (CH3)3N [cytosol]
   Genes: MBAR_RS08035

11. Chloroethane transport (CETHt_c0)
   Chloroethane [extracellular space] <=> Chloroethane [cytosol]

12. phosphate transport via ABC system (PIabc_c0), EC 3.6.3.27
   ATP [cytosol] + H2O [cytosol] + Phosphate [extracellular space] => ADP [cytosol] + H+ [cytosol] + 2 Phosphate [cytosol]
   Genes: MBAR_RS09440 and MBAR_RS09435 and MBAR_RS09450 and MBAR_RS09445

13. Ethylene transport (ETHYt_c0)
   Ethylene [extracellular space] <=> Ethylene [cytosol]

14. sulfate transport exchange via proton symport (SO3t_c0)
   H+ [extracellular space] + Sulfite [extracellular space] <=> H+ [cytosol] + Sulfite [cytosol]

15. cobalt transport inout via permease no H (COBALTt5_c0)
   Co2+ [cytosol] <=> Co2+ [extracellular space]
   Genes: MBAR_RS14930 and MBAR_RS15830 and MBAR_RS14935

16. L glutamate transport via proton symport reversible (GLUt2r_c0)
   L-Glutamate [extracellular space] + H+ [extracellular space] <=> L-Glutamate [cytosol] + H+ [cytosol]

17. L valine reversible transport via proton symport (VALt2r_c0)
   H+ [extracellular space] + L-Valine [extracellular space] <=> H+ [cytosol] + L-Valine [cytosol]
   Genes: MBAR_RS13865 and MBAR_RS13860

18. L isoleucine reversible transport via proton symport (ILEt2r_c0)
   H+ [extracellular space] + L-Isoleucine [extracellular space] <=> H+ [cytosol] + L-Isoleucine [cytosol]
   Genes: MBAR_RS13865 and MBAR_RS13860

19. Nitrogen exchange diffusion (N2tr_c0)
   N2 [extracellular space] <=> N2 [cytosol]

20. Ethane transport (ETHt_c0)
   Bimethyl [extracellular space] <=> Bimethyl [cytosol]

21. Methane Transport (CH4t_c0)
   Methane [extracellular space] <=> Methane [cytosol]

22. folate transport via proton simport (FOLt_c0)
   Folate [extracellular space] + H+ [extracellular space] <=> Folate [cytosol] + H+ [cytosol]

23. indole 3 acetate transport via proton symport (IND3ACt2r_c0)
   H+ [cytosol] + Indoleacetate [cytosol] <=> H+ [extracellular space] + Indoleacetate [extracellular space]

24. Monomethylamine symport (MMAt_c0)
   H+ [extracellular space] + monomethylamine [extracellular space] <=> H+ [cytosol] + monomethylamine [cytosol]
   Genes: MBAR_RS04565 and MBAR_RS04560

25. R acetoin transport via proton symport (ACTNt2r_c0)
   (-)-acetoin [extracellular space] + H+ [extracellular space] <=> (-)-acetoin [cytosol] + H+ [cytosol]

26. manganese transport via ABC system (MNabc_c0), EC 3.6.3.35
   ATP [cytosol] + H2O [cytosol] + MANGANESE (II) ION [extracellular space] => ADP [cytosol] + H+ [cytosol] + MANGANESE (II) ION [cytosol] + Phosphate [cytosol]
   Genes: MBAR_RS05360 and MBAR_RS05370 and MBAR_RS05365

27. Cobinamide transport via ABC system (CBIabc_c0), EC 3.6.3.33
   ATP [cytosol] + Cobinamide [extracellular space] + H2O [cytosol] => ADP [cytosol] + Cobinamide [cytosol] + H+ [cytosol] + Phosphate [cytosol]
   Genes: MBAR_RS12010 and MBAR_RS12000 and MBAR_RS12015

28. Tryptophan import via proton symport (TRPt2r_c0)
   H+ [cytosol] + L-Tryptophan [cytosol] <=> H+ [extracellular space] + L-Tryptophan [extracellular space]

29. Sodium-translocating pyrophosphatase (PPA_-_3_c0)
   H2O [cytosol] + Na+ [cytosol] + PPi [cytosol] => H+ [cytosol] + Na+ [extracellular space] + 2 Phosphate [cytosol]
   Genes: MBAR_RS01080

30. 1,2-Dichloroethane transport (12DCAt_c0)
   Dutch liquid [extracellular space] <=> Dutch liquid [cytosol]

31. H exporting ATPase (ATPS1_c0), EC 3.6.3.6
   ATP [cytosol] + H2O [cytosol] + H+ [cytosol] => ADP [cytosol] + 2 H+ [extracellular space] + Phosphate [cytosol]
   Genes: MBAR_RS14750 and MBAR_RS14760

32. thiamine transport via ABC system (THMabc_c0)
   ATP [cytosol] + H2O [cytosol] + Thiamin [extracellular space] => ADP [cytosol] + H+ [cytosol] + Phosphate [cytosol] + Thiamin [cytosol]

33. Dimethylamine symport (DMAt_c0)
   (CH3)2NH [extracellular space] + H+ [extracellular space] <=> (CH3)2NH [cytosol] + H+ [cytosol]
   Genes: MBAR_RS04565 and MBAR_RS04560

34. riboflavin transport in via proton symport (RIBFLVt2_c0)
   H+ [extracellular space] + Riboflavin [extracellular space] => H+ [cytosol] + Riboflavin [cytosol]

35. phenylacetate transport in via proton symporter (PACt2r_c0)
   H+ [extracellular space] + PACT [extracellular space] <=> H+ [cytosol] + PACT [cytosol]

36. iron III transport via ABC system (FE3abc_c0), EC 3.6.3.30
   ATP [cytosol] + fe3 [extracellular space] + H2O [cytosol] => ADP [cytosol] + fe3 [cytosol] + H+ [cytosol] + Phosphate [cytosol]
   Genes: MBAR_RS12735 and MBAR_RS12725 and MBAR_RS12730 and MBAR_RS12025 and MBAR_RS12745 and MBAR_RS12060 and MBAR_RS12015 and MBAR_RS12720 and MBAR_RS12010 and MBAR_RS12740 and MBAR_RS12020

37. molybdate transport via ABC system (MOBDabc_c0), EC 3.6.3.29
   ATP [cytosol] + H2O [cytosol] + Molybdate [extracellular space] => ADP [cytosol] + H+ [cytosol] + Molybdate [cytosol] + Phosphate [cytosol]
   Genes: MBAR_RS08305 and MBAR_RS08310 and MBAR_RS07015 and MBAR_RS07005 and MBAR_RS13550 and MBAR_RS08300 and MBAR_RS07010 and MBAR_RS13555 and MBAR_RS08295

38. L proline transport via ABC system (PROabc_c0)
   ATP [cytosol] + H2O [cytosol] + L-Proline [extracellular space] => ADP [cytosol] + H+ [cytosol] + Phosphate [cytosol] + L-Proline [cytosol]
   Genes: MBAR_RS12635 and MBAR_RS12630 and MBAR_RS12640

39. Glycine betaine transport via ABC system (GLYBabc_c0)
   ATP [cytosol] + BET [extracellular space] + H2O [cytosol] => ADP [cytosol] + BET [cytosol] + H+ [cytosol] + Phosphate [cytosol]
   Genes: MBAR_RS12635 and MBAR_RS12630 and MBAR_RS12640

40. Cob 1 alamin HBI transport via ABC system (CBL1HBIabc_c0)
   ATP [cytosol] + Cob(I)alamin-HBI [extracellular space] + H2O [cytosol] => ADP [cytosol] + Cob(I)alamin-HBI [cytosol] + H+ [cytosol] + Phosphate [cytosol]
   Genes: MBAR_RS12010 and MBAR_RS12000 and MBAR_RS12015

41. Dimethyl sulfide Transport (DMSt_c0)
   Methyl sulfide [extracellular space] <=> Methyl sulfide [cytosol]

42. acetolactate reversible transport via proton symport (ALACt2r_c0)
   ALCTT [extracellular space] + H+ [extracellular space] <=> ALCTT [cytosol] + H+ [cytosol]

43. L leucine reversible transport via proton symport (LEUt2r_c0)
   H+ [extracellular space] + L-Leucine [extracellular space] <=> H+ [cytosol] + L-Leucine [cytosol]
   Genes: MBAR_RS13865 and MBAR_RS13860

44. Ech Hydrogenase (ECHH_-_20_c0)
   2 ferredoxin (reduced) 2[4Fe-4S] [cytosol] + 4 H+ [cytosol] <=> 2 ferredoxin (oxidized) 2[4Fe-4S] [cytosol] + H2 [cytosol] + 2 H+ [extracellular space]
   Genes: MBAR_RS00885 and MBAR_RS13040 and MBAR_RS00895 and MBAR_RS00875 and MBAR_RS00890 and MBAR_RS00870 and MBAR_RS00880

45. hydrogen transport (H2td_c0)
   H2 [cytosol] <=> H2 [extracellular space]

46. sulfate transport via ABC system (SULabc_c0), EC 3.6.3.25
   ATP [cytosol] + H2O [cytosol] + Sulfate [extracellular space] => ADP [cytosol] + H+ [cytosol] + Phosphate [cytosol] + Sulfate [cytosol]
   Genes: MBAR_RS08305 and MBAR_RS08310 and MBAR_RS07015 and MBAR_RS07005 and MBAR_RS13550 and MBAR_RS08300 and MBAR_RS07010 and MBAR_RS13555 and MBAR_RS08295

47. Sodium ABC transporter (Naabc_c0)
   ATP [cytosol] + H2O [cytosol] + Na+ [cytosol] => ADP [cytosol] + H+ [cytosol] + Na+ [extracellular space] + Phosphate [cytosol]
   Genes: MBAR_RS16450 and MBAR_RS16460 and MBAR_RS16435 and MBAR_RS16455 and MBAR_RS16445 and MBAR_RS16430 and MBAR_RS16420 and MBAR_RS16425 and MBAR_RS16440

48. iron III dicitrate transport via ABC system (FEDCabc_c0)
   ATP [cytosol] + 2 Citrate [extracellular space] + fe3 [extracellular space] + H2O [cytosol] => ADP [cytosol] + 2 Citrate [cytosol] + fe3 [cytosol] + H+ [cytosol] + Phosphate [cytosol]
   Genes: MBAR_RS02550 and MBAR_RS09935 and MBAR_RS02545 and MBAR_RS14525 and MBAR_RS14515 and MBAR_RS09945 and MBAR_RS14520 and MBAR_RS09925 and MBAR_RS09940 and MBAR_RS09930 and MBAR_RS02540

49. L lysine transport out via proton antiport reversible (LYSt3r_c0)
   H+ [extracellular space] + L-Lysine [cytosol] <=> H+ [cytosol] + L-Lysine [extracellular space]
   Genes: MBAR_RS17215 and MBAR_RS07460

50. sodium proton antiporter HNA is 11 (NAt3_-_1_c0)
   H+ [extracellular space] + 2 Na+ [cytosol] <=> H+ [cytosol] + 2 Na+ [extracellular space]
   Genes: MBAR_RS02705 and MBAR_RS17320 and MBAR_RS16285 and MBAR_RS16325

51. Acetate carbonate antiporter (ACt3r_c0)
   Acetate [extracellular space] + H2CO3 [cytosol] <=> Acetate [cytosol] + H2CO3 [extracellular space]

52. ethanolamine transport inout via proton symport (ETHAt6_c0)
   Aminoethanol [extracellular space] + H+ [extracellular space] <=> Aminoethanol [cytosol] + H+ [cytosol]
   Genes: MBAR_RS04565 and MBAR_RS04560

53. Copper export via ATPase (Cut1_c0), EC 3.6.3, 3.6.3.4
   ATP [cytosol] + Cu2+ [cytosol] + H2O [cytosol] => ADP [cytosol] + Cu2+ [extracellular space] + H+ [cytosol] + Phosphate [cytosol]

54. Copper transport via ABC system (Cuabc_c0), EC 3.6.3.4
   ATP [cytosol] + Cu2+ [extracellular space] + H2O [cytosol] => ADP [cytosol] + Cu2+ [cytosol] + H+ [cytosol] + Phosphate [cytosol]
   Genes: MBAR_RS03835

55. Cadmium Hydrogen-Potassium antiporter (CD2t4_c0)
   Cd2+ [cytosol] + H+ [extracellular space] + K+ [extracellular space] <=> Cd2+ [extracellular space] + H+ [cytosol] + K+ [cytosol]
   Genes: MBAR_RS17335

56. cadmium transport in via ABC system (CD2abc2_c0), EC 3.6.3.46
   ATP [cytosol] + Cd2+ [extracellular space] + H2O [cytosol] => ADP [cytosol] + Cd2+ [cytosol] + H+ [cytosol] + Phosphate [cytosol]
   Genes: MBAR_RS17700 and MBAR_RS01870 and MBAR_RS18275

57. cadmium transport out via ABC system (CD2abc1_c0), EC 3.6.3.3, 3.6.3.46
   ATP [cytosol] + Cd2+ [cytosol] + H2O [cytosol] => ADP [cytosol] + Cd2+ [extracellular space] + H+ [cytosol] + Phosphate [cytosol]
   Genes: MBAR_RS17700 and MBAR_RS01870 and MBAR_RS18275

58. Zinc Hydrogen-Potassium antiporter (ZN2t4_c0)
   H+ [extracellular space] + K+ [extracellular space] + Zn2+ [cytosol] <=> H+ [cytosol] + K+ [cytosol] + Zn2+ [extracellular space]
   Genes: MBAR_RS17335

59. zinc transport via ABC system (ZNabc_c0), EC 3.6.3.5
   ATP [cytosol] + H2O [cytosol] + Zn2+ [extracellular space] => ADP [cytosol] + H+ [cytosol] + Phosphate [cytosol] + Zn2+ [cytosol]
   Genes: MBAR_RS05360 and MBAR_RS05370 and MBAR_RS05365

60. Zinc ABC transporter 2 (Znabc2_c0)
   ATP [cytosol] + H2O [cytosol] + Zn2+ [cytosol] => ADP [cytosol] + H+ [cytosol] + Phosphate [cytosol] + Zn2+ [extracellular space]
   Genes: MBAR_RS17700 and MBAR_RS01870 and MBAR_RS18275

61. nickel transport inout via permease no H (NIt5_c0)
   Ni2+ [cytosol] <=> Ni2+ [extracellular space]
   Genes: MBAR_RS15830

62. nickel transport via ABC system (NIabc_c0), EC 3.6.3.24
   ATP [cytosol] + H2O [cytosol] + Ni2+ [extracellular space] => ADP [cytosol] + H+ [cytosol] + Ni2+ [cytosol] + Phosphate [cytosol]
   Genes: MBAR_RS02570 and MBAR_RS02580 and MBAR_RS02575 and MBAR_RS02565 and MBAR_RS02560

63. magnesium transport inout via permease no H (MGt5_c0)
   Mg [cytosol] <=> Mg [extracellular space]
   Genes: MBAR_RS14930 and MBAR_RS15830 and MBAR_RS14935

64. magnesium transport via ABC system (MG2abc_c0), EC 3.6.3.2
   ATP [cytosol] + H2O [cytosol] + Mg [extracellular space] => ADP [cytosol] + H+ [cytosol] + Mg [cytosol] + Phosphate [cytosol]
   Genes: MBAR_RS11165

Genes: MBAR_RS09695, MBAR_RS11765, MBAR_RS01085, MBAR_RS08305, MBAR_RS08310, MBAR_RS07015, MBAR_RS07005, MBAR_RS13550, MBAR_RS08300, MBAR_RS07010, MBAR_RS13555, MBAR_RS08295, MBAR_RS17335, MBAR_RS06280, MBAR_RS06275, MBAR_RS02765, MBAR_RS02770, MBAR_RS06270, MBAR_RS05385, MBAR_RS02785, MBAR_RS06895, MBAR_RS01650, MBAR_RS17700, MBAR_RS01870, MBAR_RS18275, MBAR_RS13350, MBAR_RS08035, MBAR_RS09440, MBAR_RS09435, MBAR_RS09450, MBAR_RS09445, MBAR_RS14930, MBAR_RS15830, MBAR_RS14935, MBAR_RS13865, MBAR_RS13860, MBAR_RS04565, MBAR_RS04560, MBAR_RS05360, MBAR_RS05370, MBAR_RS05365, MBAR_RS12010, MBAR_RS12000, MBAR_RS12015, MBAR_RS01080, MBAR_RS03835, MBAR_RS14750, MBAR_RS14760, MBAR_RS12735, MBAR_RS12725, MBAR_RS12730, MBAR_RS12025, MBAR_RS12745, MBAR_RS12060, MBAR_RS12720, MBAR_RS12740, MBAR_RS12020, MBAR_RS12635, MBAR_RS12630, MBAR_RS12640, MBAR_RS02570, MBAR_RS02580, MBAR_RS02575, MBAR_RS02565, MBAR_RS02560, MBAR_RS00885, MBAR_RS13040, MBAR_RS00895, MBAR_RS00875, MBAR_RS00890, MBAR_RS00870, MBAR_RS00880, MBAR_RS16450, MBAR_RS16460, MBAR_RS16435, MBAR_RS16455, MBAR_RS16445, MBAR_RS16430, MBAR_RS16420, MBAR_RS16425, MBAR_RS16440, MBAR_RS02550, MBAR_RS09935, MBAR_RS02545, MBAR_RS14525, MBAR_RS14515, MBAR_RS09945, MBAR_RS14520, MBAR_RS09925, MBAR_RS09940, MBAR_RS09930, MBAR_RS02540, MBAR_RS17215, MBAR_RS07460, MBAR_RS11165, MBAR_RS02705, MBAR_RS17320, MBAR_RS16285, MBAR_RS16325